A KEGG organism pathway
Organism: Helicobacter pylori B38 (Prokaryotes > Bacteria > Campylobacterota > Helicobacter)
The steps and any description are KEGG's general ones. This genome's genes are matched to them by orthology.
Only part of this genome's gene assignments is listed here.

Genes:
* ppiB (HELPY_1412): peptidyl-prolyl cis-trans isomerase A (cyclophilin A) [K03767; EC 5.2.1.8]

The pathway described above: Viral life cycle - HIV-1 - Helicobacter pylori B38
KEGG pathway hpb03250
Class: Genetic Information Processing > Information processing in viruses
